beta-Lactam resistance - Aggregatibacter actinomycetemcomitans NUM4039
KEGG pathway aacn01501
Organism: Aggregatibacter actinomycetemcomitans NUM4039 (Prokaryotes > Bacteria > other Gammaproteobacteria > Aggregatibacter)
Derived from the reference map by orthology, which does not show that the pathway is active here.
Class: Human Diseases > Drug resistance: antimicrobial

## Interactions and regulation (reference wiring, genes placed by orthology)
- Key: -> activation, -| inhibition, => induced expression, =| repressed expression, --- binding, -+- dissociation, ..> indirect effect, -/- lost interaction, ... state change.
- AANUM_2253 [ompF] -> beta-Lactam antibiotics
- beta-Lactam antibiotics -| AANUM_0814 [mrcA]; AANUM_0346 [mrdA]; AANUM_1007 [ftsI]; the complex of AANUM_0791 [acrB] + AANUM_0792 [acrA]/AANUM_0826 [acrA]
- beta-Lactam antibiotics -> AANUM_1410 [ampG]; AANUM_1251 [oppA] group (AANUM_1251 [oppA], AANUM_1250 [oppB], AANUM_1247 [oppC], AANUM_1246 [oppD], AANUM_1245 [oppF]) (indirect effect)
- AANUM_1251 [oppA] group -> AANUM_2349 [nagZ] (indirect effect)
- AANUM_1410 [ampG] -> AANUM_2349 [nagZ] (indirect effect)
- AANUM_0793 [acrR] =| AANUM_0792 [acrA]/AANUM_0826 [acrA]; AANUM_0791 [acrB]

## Genes
- AANUM_2253: gram-negative porin [K09476]
- AANUM_1410: AmpG protein [K08218]
- AANUM_2349: beta-hexosaminidase [K01207; EC 3.2.1.52]
- AANUM_1251: oligopeptide ABC transporter periplasmic oligopeptide-binding protein [K15580]
- AANUM_1250: oligopeptide transport system permease OppB [K15581]
- AANUM_1247: oligopeptide transport system permease OppC [K15582]
- AANUM_1246: oligopeptide transport ATP-binding protein OppD [K15583]
- AANUM_1245: oligopeptide transport ATP-binding protein OppF [K10823]
- AANUM_0793: AcrA protein [K18136]
- AANUM_0792: AcrA protein [K03585]
- AANUM_0826: efflux transporter, RND family, MFP subunit [K03585]
- AANUM_0791: acriflavine resistance protein [K18138]
- AANUM_0814: penicillin-binding protein 1A (PBP-1a) (PBP1a) (Penicillin-bindingprotein A) [K05366; EC 2.4.99.28, 3.4.16.4]
- AANUM_0346: penicillin-binding protein 2 [K05515; EC 3.4.16.4]
- AANUM_1007: peptidoglycan synthetase FtsI [K03587; EC 3.4.16.4]
